One subsystem of Latilactobacillus_curvatus_ELA214062_testmultiplegenomes (TheMEMOLab/SalmonMicrobialGenomeAtlas_SMGA), a genome-scale metabolic model of Latilactobacillus curvatus: 9 reactions and 6 genes.
The model file names no subsystems; reactions are grouped by the subsystem or pathway that their identifiers have in BiGG, VMH, KEGG or MetaCyc, so a group may be only a fragment of its pathway.

1. Pantoate NADP plus 2 oxidoreductase, EC 1.1.1.169
   NADP+ + pant_R ⇌ H+ + NADPH + 2-Dehydropantoate  (cytosol)
   Genes: Latilactobacillus_curvatus_ELA214062__testmultiplegenomes.RAST.CDS.704

2. ATP pantothenate 4 phosphotransferase, EC 2.7.1.33, 2.7.1.34
   ATP + Pantetheine → ADP + H+ + Pantetheine 4'-phosphate  (cytosol)
   Genes: Latilactobacillus_curvatus_ELA214062__testmultiplegenomes.RAST.CDS.1392

3. ATP pantetheine 4 phosphate adenylyltransferase, EC 2.7.7.3
   ATP + Pantetheine 4'-phosphate → Diphosphate + Dephospho-CoA  (cytosol)
   Genes: Latilactobacillus_curvatus_ELA214062__testmultiplegenomes.RAST.CDS.1324

4. ATP dephospho CoA 3 phosphotransferase, EC 2.7.1.24
   ATP + Dephospho-CoA → ADP + H+ + CoA  (cytosol)
   Genes: Latilactobacillus_curvatus_ELA214062__testmultiplegenomes.RAST.CDS.1054

5. CoA apo acyl carrier protein pantetheinephosphotransferase, EC 2.7.8.-, 2.7.8.7
   CoA + Apoprotein ⇌ Adenosine 3',5'-bisphosphate + ACP  (cytosol)
   Genes: Latilactobacillus_curvatus_ELA214062__testmultiplegenomes.RAST.CDS.1659

6. ATP pantothenate 4 phosphotransferase, EC 2.7.1.33
   ATP + pnto_R → ADP + H+ + D-4'-Phosphopantothenate  (cytosol)
   Genes: Latilactobacillus_curvatus_ELA214062__testmultiplegenomes.RAST.CDS.1392

7. 4 Phosphopantothenate L cysteine ligase, EC 6.3.2.5
   CTP + L-Cysteine + D-4'-Phosphopantothenate → 2 H+ + Diphosphate + CMP + N-((R)-4-Phosphopantothenoyl)-L-cysteine  (cytosol)
   Genes: Latilactobacillus_curvatus_ELA214062__testmultiplegenomes.RAST.CDS.397

8. N R 4 Phosphopantothenoyl L cysteine carboxy lyase, EC 4.1.1.36
   H+ + N-((R)-4-Phosphopantothenoyl)-L-cysteine → CO2 + Pantetheine 4'-phosphate  (cytosol)
   Genes: Latilactobacillus_curvatus_ELA214062__testmultiplegenomes.RAST.CDS.397

9. 4 Phosphopantothenate L cysteine ligase, EC 6.3.2.5, 6.3.2.51
   ATP + L-Cysteine + D-4'-Phosphopantothenate → 2 H+ + Diphosphate + AMP + N-((R)-4-Phosphopantothenoyl)-L-cysteine  (cytosol)
   Genes: Latilactobacillus_curvatus_ELA214062__testmultiplegenomes.RAST.CDS.397

Subsystem: Pantothenate and CoA biosynthesis